Pathway: Propanoate metabolism - Cellulomonas sp. C5510
KEGG pathway celc00640
Organism: Cellulomonas sp. C5510 (Prokaryotes > Bacteria > Actinomycetota > Cellulomonas)
The steps and any description are KEGG's general ones. This genome's genes are matched to them by orthology.
Class: Metabolism > Carbohydrate metabolism

## Reactions
- Propanoyl-CoA <=> Propenoyl-CoA. Propanoyl-CoA + Oxygen <=> Propenoyl-CoA + Hydrogen peroxide (R12356, EC 1.3.3.6). Catalysed by acyl-CoA oxidase: K5O09_15935.
- Propanoyl-CoA => (S)-Methylmalonyl-CoA. ATP + Propanoyl-CoA + HCO3- <=> ADP + Orthophosphate + (S)-Methylmalonyl-CoA (R01859, EC 6.4.1.3). Catalysed by acetyl-CoA/propionyl-CoA/long-chain acyl-CoA carboxylase, biotin carboxylase, biotin carboxyl carrier protein: K5O09_04585; propionyl-CoA/long-chain acyl-CoA carboxylase carboxyl transferase subunit: K5O09_04615.
- (Z)-But-2-ene-1,2,3-tricarboxylate <=> (2S,3R)-3-Hydroxybutane-1,2,3-tricarboxylate. (2S,3R)-3-Hydroxybutane-1,2,3-tricarboxylate <=> (Z)-But-2-ene-1,2,3-tricarboxylate + H2O (R04425, EC 4.2.1.99). Catalysed by aconitate hydratase A / 2-methylisocitrate dehydratase: K5O09_08720.
- Propanoyl-CoA <=> Propionyladenylate. Propionyladenylate + CoA <=> AMP + Propanoyl-CoA (R00926, EC 6.2.1.1). Catalysed by acetyl-CoA synthetase: acs (K5O09_01375), acs (K5O09_06475).
- Propionyladenylate <=> Propanoate. ATP + Propanoate <=> Diphosphate + Propionyladenylate (R01354, EC 6.2.1.1). Catalysed by acetyl-CoA synthetase: acs.
- Propanoyl phosphate <=> Propanoyl-CoA. Propanoyl-CoA + Orthophosphate <=> Propanoyl phosphate + CoA (R00921, EC 2.3.1.8). Catalysed by phosphate acetyltransferase: pta (K5O09_14570).
- 2-Oxobutanoate <=> Propanoyl-CoA. 2-Oxobutanoate + CoA <=> Propanoyl-CoA + Formate (R06987, EC 2.3.1.54). Catalysed by formate C-acetyltransferase: pflB (K5O09_10720).
- Thiamin diphosphate + 2-Oxobutanoate => 2-(alpha-Hydroxypropyl)thiamine diphosphate. 2-Oxobutanoate + Thiamin diphosphate <=> 2-(alpha-Hydroxypropyl)thiamine diphosphate + CO2 (R10996, EC 1.2.4.4). Catalysed by 2-oxoisovalerate dehydrogenase E1 component subunit alpha: pdhA (K5O09_17815); 2-oxoisovalerate dehydrogenase E1 component subunit beta: K5O09_17810.
- 2-(alpha-Hydroxypropyl)thiamine diphosphate + Enzyme N6-(lipoyl)lysine <=> Enzyme N6-(S-propyldihydrolipoyl)lysine + Thiamin diphosphate (R10997, EC 1.2.4.4). Catalysed by 2-oxoisovalerate dehydrogenase E1 component subunit alpha: pdhA; 2-oxoisovalerate dehydrogenase E1 component subunit beta: K5O09_17810.
- Enzyme N6-(S-propyldihydrolipoyl)lysine => Enzyme N6-(dihydrolipoyl)lysine + Propanoyl-CoA. Propanoyl-CoA + Enzyme N6-(dihydrolipoyl)lysine <=> CoA + Enzyme N6-(S-propyldihydrolipoyl)lysine (R10998, EC 2.3.1.168). Catalysed by 2-oxoisovalerate dehydrogenase E2 component (dihydrolipoyl transacylase): K5O09_17805.
- Enzyme N6-(dihydrolipoyl)lysine => Enzyme N6-(lipoyl)lysine. Enzyme N6-(dihydrolipoyl)lysine + NAD+ <=> Enzyme N6-(lipoyl)lysine + NADH + H+ (R07618, EC 1.8.1.4). Catalysed by dihydrolipoyl dehydrogenase: lpdA (K5O09_08390).
- Propanoate <=> Propanoyl-CoA. Acetyl-CoA + Propanoate <=> Acetate + Propanoyl-CoA (R00928, EC 2.8.3.1). Catalysed by propionate CoA-transferase: K5O09_01510.
- Propanoate <=> Propanoyl phosphate. ATP + Propanoate <=> ADP + Propanoyl phosphate (R01353, EC 2.7.2.1). Catalysed by acetate kinase: K5O09_14575.
- Acetyl-CoA => Malonyl-CoA. ATP + Acetyl-CoA + HCO3- <=> ADP + Orthophosphate + Malonyl-CoA (R00742, EC 6.4.1.2). Catalysed by acetyl-CoA/propionyl-CoA/long-chain acyl-CoA carboxylase, biotin carboxylase, biotin carboxyl carrier protein: K5O09_04585.
- Succinate <=> Succinyl-CoA. ATP + Succinate + CoA <=> ADP + Orthophosphate + Succinyl-CoA (R00405, EC 6.2.1.5). Catalysed by succinyl-CoA synthetase alpha subunit: sucD (K5O09_14440); succinyl-CoA synthetase beta subunit: sucC (K5O09_14445).
- 2-Hydroxybutanoic acid <=> 2-Oxobutanoate. 2-Hydroxybutanoic acid + NAD+ <=> 2-Oxobutanoate + NADH + H+ (R01000, EC 1.1.1.27). Catalysed by L-lactate dehydrogenase: K5O09_11510.
- Glycerone phosphate => Methylglyoxal. Glycerone phosphate <=> Methylglyoxal + Orthophosphate (R01016, EC 4.2.3.3). Catalysed by methylglyoxal synthase: K5O09_06515.
- Hydroxyacetone => Propane-1,2-diol. Propane-1,2-diol + NAD+ <=> Hydroxyacetone + NADH + H+ (R10717, EC 1.1.1.6). Catalysed by glycerol dehydrogenase: K5O09_15160.
- (S)-Lactaldehyde <=> Methylglyoxal. (S)-Lactaldehyde + NAD+ <=> Methylglyoxal + NADH + H+ (R10715, EC 1.1.1.6). Catalysed by glycerol dehydrogenase: K5O09_15160.
- (S)-Lactate <=> Lactoyl-CoA. Lactoyl-CoA + Propanoate <=> (S)-Lactate + Propanoyl-CoA (R01449, EC 2.8.3.1). Catalysed by propionate CoA-transferase: K5O09_01510.
